One subsystem of iPfal18 (maureencarey/paradigm), a genome-scale metabolic model of Plasmodium falciparum 3D7: 4 reactions and 3 genes.
The model file names no subsystems; reactions are grouped by the subsystem or pathway that their identifiers have in BiGG, VMH, KEGG or MetaCyc, so a group may be only a fragment of its pathway.

1. alkaline phosphatase, EC 3.1.3.1
   2-Amino-4-hydroxy-6-(erythro-1,2,3-trihydroxypropyl)dihydropteridine triphosphate + 3 H2O → Dihydroneopterin + 2 H+ + 3 Phosphate  (cytosol)
   Genes: HAD3 [PF3D7_1226100]

2. methylenetetrahydrofolate dehydrogenase (NADP+), EC 1.5.1.5
   5,10-Methylenetetrahydrofolate + NADP+ ⇌ 5,10-Methenyltetrahydrofolate + NADPH  (cytosol)
   Genes: PF3D7_0630700

3. methenyltetrahydrofolate cyclohydrolase, EC 1.5.1.15, 3.5.4.9
   H2O + 5,10-Methenyltetrahydrofolate ⇌ 10-Formyltetrahydrofolate + H+  (cytosol)
   Genes: PF3D7_0630700

4. tetrahydrofolate synthase, EC 6.3.2.17
   ATP C10H12N5O13P3 + L-Glutamate + 5,6,7,8-Tetrahydrofolate ⇌ ADP C10H12N5O10P2 + H+ + Phosphate + Tetrahydrofolyl Glu 2 C24H27N8O9  (cytosol)
   Genes: DHFS-FPGS [PF3D7_1324800]

Genes: HAD3, PF3D7_0630700, DHFS-FPGS

Subsystem: Folate Metabolism